Cardiolipin Biosynthesis CL(18:1(9Z)/22:6(4Z,7Z,10Z,13Z,16Z,19Z)/22:5(7Z,10Z,13Z,16Z,19Z)/22:5(4Z,7Z,10Z,13Z,16Z)) (SMP0029253, PW030130)

Organism: Homo sapiens
Category: Metabolic

Description:
Cardiolipin (CL) is an important component of the inner mitochondrial membrane where it constitutes about 20% of the total lipid composition. It is essential for the optimal function of numerous enzymes that are involved in mitochondrial energy metabolism. (Wikipedia) Cardiolipin biosynthesis occurs mainly in the mitochondria, but there also exists an alternative synthesis route for CDP-diacylglycerol that takes place in the endoplasmic reticulum. This second route may supplement this pathway. All membrane-localized enzymes are coloured dark green in the image. First, dihydroxyacetone phosphate (or glycerone phosphate) from glycolysis is used by the cytosolic enzyme glycerol-3-phosphate dehydrogenase [NAD(+)] to synthesize sn-glycerol 3-phosphate. Second, the mitochondrial outer membrane enzyme glycerol-3-phosphate acyltransferase esterifies an acyl-group to the sn-1 position of sn-glycerol 3-phosphate to form 1-acyl-sn-glycerol 3-phosphate (lysophosphatidic acid or LPA). Third, the enzyme 1-acyl-sn-glycerol-3-phosphate acyltransferase converts LPA into phosphatidic acid (PA or 1,2-diacyl-sn-glycerol 3-phosphate) by esterifying an acyl-group to the sn-2 position of the glycerol backbone. PA is then transferred to the inner mitochondrial membrane to continue cardiolipin synthesis. Fourth, magnesium-dependent phosphatidate cytidylyltransferase catalyzes the conversion of PA into CDP-diacylglycerol. Fifth, CDP-diacylglycerol--glycerol-3-phosphate 3-phosphatidyltransferase synthesizes phosphatidylglycerophosphate (PGP). Sixth, phosphatidylglycerophosphatase and protein-tyrosine phosphatase dephosphorylates PGP to form phosphatidylglycerol (PG). Last, cardiolipin synthase catalyzes the synthesis of cardiolipin by transferring a phosphatidyl group from a second CDP-diacylglycerol to PG. It requires a divalent metal cation cofactor.

Reactions and transport:
1. NADH + Dihydroxyacetone phosphate + Hydrogen Ion => NAD + Glycerol 3-phosphate; catalysed by Glycerol-3-phosphate dehydrogenase [NAD(+)], cytoplasmic (GPD1)
2. Oleoyl-CoA + Glycerol 3-phosphate => Coenzyme A + LPA(18:1(9Z)/0:0); catalysed by Glycerol-3-phosphate acyltransferase 1, mitochondrial (GPAM)
3. Docosahexaenoyl-CoA + LPA(18:1(9Z)/0:0) => Coenzyme A + PA(18:1(9Z)/22:6(4Z,7Z,10Z,13Z,16Z,19Z)); catalysed by 1-acyl-sn-glycerol-3-phosphate acyltransferase epsilon (AGPAT5)
4. Cytidine triphosphate + PA(18:1(9Z)/22:6(4Z,7Z,10Z,13Z,16Z,19Z)) => CDP-DG(18:1(9Z)/22:6(4Z,7Z,10Z,13Z,16Z,19Z)) + Pyrophosphate; catalysed by Phosphatidate cytidylyltransferase 2 (CDS2); EC 2.7.7.41
5. CDP-DG(18:1(9Z)/22:6(4Z,7Z,10Z,13Z,16Z,19Z)) + Glycerol 3-phosphate => Cytidine monophosphate + PGP(18:1(9Z)/22:6(4Z,7Z,10Z,13Z,16Z,19Z)); catalysed by CDP-diacylglycerol--glycerol-3-phosphate 3-phosphatidyltransferase, mitochondrial (PGS1); EC 2.7.8.5
6. Water + PGP(18:1(9Z)/22:6(4Z,7Z,10Z,13Z,16Z,19Z)) => PG(18:1(9Z)/22:6(4Z,7Z,10Z,13Z,16Z,19Z)) + Phosphate; catalysed by Phosphatidylglycerophosphatase and protein-tyrosine phosphatase 1 (PTPMT1)
7. PG(18:1(9Z)/22:6(4Z,7Z,10Z,13Z,16Z,19Z)) + CDP-DG(22:5(7Z,10Z,13Z,16Z,19Z)/22:5(4Z,7Z,10Z,13Z,16Z)) => CL(18:1(9Z)/22:6(4Z,7Z,10Z,13Z,16Z,19Z)/22:5(7Z,10Z,13Z,16Z,19Z)/22:5(4Z,7Z,10Z,13Z,16Z)) + Cytidine monophosphate; catalysed by Cardiolipin synthase (CRLS1)

Linked pathways:
Glycolysis via Dihydroxyacetone phosphate

Proteins:
Phosphatidate cytidylyltransferase 2 (CDS2, O95674); Cardiolipin synthase (CRLS1, Q9UJA2); CDP-diacylglycerol--glycerol-3-phosphate 3-phosphatidyltransferase, mitochondrial (PGS1, Q32NB8); Glycerol-3-phosphate acyltransferase 1, mitochondrial (GPAM, Q9HCL2); Glycerol-3-phosphate dehydrogenase [NAD(+)], cytoplasmic (GPD1, P21695); Phosphatidylglycerophosphatase and protein-tyrosine phosphatase 1 (PTPMT1, Q8WUK0); 1-acyl-sn-glycerol-3-phosphate acyltransferase epsilon (AGPAT5, Q9NUQ2)

Metabolites:
CDP-DG(18:1(9Z)/22:6(4Z,7Z,10Z,13Z,16Z,19Z)); CDP-DG(22:5(7Z,10Z,13Z,16Z,19Z)/22:5(4Z,7Z,10Z,13Z,16Z)); CL(18:1(9Z)/22:6(4Z,7Z,10Z,13Z,16Z,19Z)/22:5(7Z,10Z,13Z,16Z,19Z)/22:5(4Z,7Z,10Z,13Z,16Z)); Coenzyme A; Cytidine monophosphate; Cytidine triphosphate; Dihydroxyacetone phosphate; Docosahexaenoyl-CoA; Glycerol 3-phosphate; Hydrogen Ion; LPA(18:1(9Z)/0:0); NAD; NADH; Oleoyl-CoA; PA(18:1(9Z)/22:6(4Z,7Z,10Z,13Z,16Z,19Z)); PG(18:1(9Z)/22:6(4Z,7Z,10Z,13Z,16Z,19Z)); PGP(18:1(9Z)/22:6(4Z,7Z,10Z,13Z,16Z,19Z)); Phosphate; Pyrophosphate; Water

References:
PMID 16678169, PMID 21173190, PMID 22409430, PMID 18238778, PMID 16460752, PMID 24549054, PMID 7772607, PMID 14702039, PMID 17974005